A KEGG organism pathway
Organism: Streptococcus suis 05ZYH33 (serotype 2) (Prokaryotes > Bacteria > Bacilli > Streptococcus)
The steps and any description are KEGG's general ones. This genome's genes are matched to them by orthology.

[Reaction sequence 1]
1. Pyruvate + Thiamin diphosphate => 2-(alpha-Hydroxyethyl)thiamine diphosphate. Pyruvate + Thiamin diphosphate <=> 2-(alpha-Hydroxyethyl)thiamine diphosphate + CO2 (R00014, EC 1.2.4.1). Catalysed by pyruvate dehydrogenase E1 component subunit alpha: SSU05_1841; pyruvate dehydrogenase E1 component subunit beta: SSU05_1840.
2. 2-(alpha-Hydroxyethyl)thiamine diphosphate + Enzyme N6-(lipoyl)lysine <=> [Dihydrolipoyllysine-residue acetyltransferase] S-acetyldihydrolipoyllysine + Thiamin diphosphate (R03270, EC 1.2.4.1). Catalysed by pyruvate dehydrogenase E1 component subunit alpha: SSU05_1841; pyruvate dehydrogenase E1 component subunit beta: SSU05_1840.
3. [Dihydrolipoyllysine-residue acetyltransferase] S-acetyldihydrolipoyllysine => Acetyl-CoA + Enzyme N6-(dihydrolipoyl)lysine. Acetyl-CoA + Enzyme N6-(dihydrolipoyl)lysine <=> CoA + [Dihydrolipoyllysine-residue acetyltransferase] S-acetyldihydrolipoyllysine (R02569, EC 2.3.1.12). Catalysed by pyruvate dehydrogenase E2 component (dihydrolipoyllysine-residue acetyltransferase): SSU05_1839.
Alternative to steps 1-3: Pyruvate => Acetyl-CoA. Pyruvate + CoA + NAD+ <=> Acetyl-CoA + CO2 + NADH + H+ (R00209, EC 1.2.1.104). Catalysed by pyruvate dehydrogenase E1 component subunit alpha: SSU05_1841; pyruvate dehydrogenase E1 component subunit beta: SSU05_1840; dihydrolipoyl dehydrogenase: SSU05_1838; pyruvate dehydrogenase E2 component (dihydrolipoyllysine-residue acetyltransferase): SSU05_1839.
4. Enzyme N6-(dihydrolipoyl)lysine <=> Enzyme N6-(lipoyl)lysine. Enzyme N6-(dihydrolipoyl)lysine + NAD+ <=> Enzyme N6-(lipoyl)lysine + NADH + H+ (R07618, EC 1.8.1.4). Catalysed by dihydrolipoyl dehydrogenase: SSU05_1838.

[Further reactions]
Dihydrolipoylprotein => Enzyme N6-(dihydrolipoyl)lysine. Dihydrolipoylprotein + Lipoyl-carrier protein E2 <=> Glycine cleavage system H + Enzyme N6-(dihydrolipoyl)lysine (R12432, EC 2.3.1.204). Catalysed by lipoyl-[GcvH]:protein N-lipoyltransferase: SSU05_0303.
Dihydrolipoylprotein <=> Lipoylprotein. Dihydrolipoylprotein + NAD+ <=> Lipoylprotein + NADH + H+ (R03815, EC 1.8.1.4). Catalysed by dihydrolipoyl dehydrogenase: SSU05_1838.
(R)-Lipoate => Lipoyl-AMP. ATP + (R)-Lipoate <=> Diphosphate + Lipoyl-AMP (R07770, EC 6.3.1.20). Catalysed by lipoate---protein ligase: SSU05_1836.
Octanoic acid => [Lipoyl-carrier protein E2]-N6-octanoyl-L-lysine. ATP + Octanoic acid + Lipoyl-carrier protein E2 <=> [Lipoyl-carrier protein E2]-N6-octanoyl-L-lysine + AMP + Diphosphate (R12429, EC 6.3.1.20). Catalysed by lipoate---protein ligase: SSU05_1836.
(R)-Lipoate => Lipoylprotein. ATP + (R)-Lipoate + Glycine cleavage system H <=> Lipoylprotein + AMP + Diphosphate (R12433, EC 6.3.1.20). Catalysed by lipoate---protein ligase: SSU05_1836.
Dihydrolipoate => Dihydrolipoyl-AMP. ATP + Dihydrolipoate <=> Dihydrolipoyl-AMP + Diphosphate (R12434). Catalysed by lipoate---protein ligase: SSU05_1836.
(R)-Lipoate => Enzyme N6-(lipoyl)lysine. ATP + (R)-Lipoate + Lipoyl-carrier protein E2 <=> Enzyme N6-(lipoyl)lysine + AMP + Diphosphate (R12449, EC 6.3.1.20). Catalysed by lipoate---protein ligase: SSU05_1836.

Name of this pathway: Lipoic acid metabolism - Streptococcus suis 05ZYH33 (serotype 2)
KEGG pathway ssu00785
Class: Metabolism > Metabolism of cofactors and vitamins

[Modules complete in this genome]
Pyruvate oxidation, pyruvate => acetyl-CoA (M00307)
